EMBL GEMs Bacillus testis SIT10: Aromatic Compounds Degradation, B Ketoadipate pathway
Organism: Bacillus testis SIT10
5 reactions and 2 genes.
The model file names no subsystems; reactions are grouped by the subsystem or pathway that their identifiers have in BiGG, VMH, KEGG or MetaCyc, so a group may be only a fragment of its pathway.

1. Catechol 1,2-dioxygenase;, EC 1.13.11.1
   O2 + Catechol -> 2 H+ + Cis,cis-Muconate  (cytosol)

2. Muconate cycloisomerase, EC 5.5.1.1
   H+ + Cis,cis-Muconate <-> Mucolactone  (cytosol)
   Genes: WP_050614524.1

3. Mucolactone isomerase, EC 5.3.3.4
   Mucolactone <-> 5-Oxo-4,5-dihydrofuran-2-acetate  (cytosol)

4. 3-oxoadipate enol-lactone hydrolase, EC 3.1.1.24
   H2O + 5-Oxo-4,5-dihydrofuran-2-acetate -> H+ + 3-Oxoadipate  (cytosol)
   Genes: WP_050613902.1

5. 3-oxoadipate CoA-transferase, EC 2.8.3.6
   Succinyl-CoA + 3-Oxoadipate -> 3-Oxoadipyl-CoA + Succinate  (cytosol)

Genes: WP_050614524.1, WP_050613902.1